NAD metabolism in Campylobacter jejuni jejuni 81 176
Subsystem of AGORA2 Campylobacter jejuni jejuni 81 176, a genome-scale metabolic model of Campylobacter jejuni jejuni 81 176, version 2.01. It holds 7 reactions and 5 genes.

1. NAD Kinase, EC 2.7.1.23
   ATP + NAD+ -> ADP + H+ + NADP+  (cytosol)
   Genes: 6666666.58933.peg.675

2. NAD kinase (dTTP), EC 2.7.1.23
   dTTP + NAD+ -> dTDP + H+ + NADP+  (cytosol)
   Genes: 6666666.58933.peg.675

3. nicotinamidase, EC 3.5.1.19
   H2O + Nicotinamide -> Nicotinate + Ammonium  (cytosol)
   Genes: 6666666.58933.peg.175

4. NAPRTase, EC 2.4.2.11
   H+ + Nicotinate + 5-Phospho-alpha-D-ribose 1-diphosphate -> Nicotinate D-ribonucleotide + Diphosphate  (cytosol)
   Genes: 6666666.58933.peg.275

5. Nicotinate-Nucleotide Adenylyltransferase, EC 2.7.7.1, 2.7.7.18
   ATP + H+ + Nicotinate D-ribonucleotide -> Deamino-NAD+ + Diphosphate  (cytosol)
   Genes: 354242.17.1453_4.peg

6. NAD synthase (nh3), EC 6.3.1.5, 6.3.5.1
   ATP + Deamino-NAD+ + Ammonium -> AMP + H+ + NAD+ + Diphosphate  (cytosol)
   Genes: 354242.17.841.peg

7. Nicotinate-nucleotide dimethylbenzimidazole phosphoribosyltransferase, EC 2.4.2.21
   5,6-Dimethylbenzimidazole + Nicotinate D-ribonucleotide -> N1-(5-Phospho-alpha-D-ribosyl)-5,6-dimethylbenzimidazole + H+ + Nicotinate  (cytosol)

Genes: 6666666.58933.peg.675, 354242.17.841.peg, 6666666.58933.peg.275, 6666666.58933.peg.175, 354242.17.1453_4.peg